blankName (saracardoso/Metabolic_Models): Cysteine and methionine metabolism
Organism: Homo sapiens
40 reactions and 39 genes.

1. MAR03877, EC 3.3.1.1
   H2O + SAH => adenosine + homocysteine  (cytosol)
   Genes: AHCY or AHCYL2 or AHCYL1
   Evidence: PMID 8093102
   KEGG R00192; MetaNetX MNXR95492

2. MAR03879, EC 4.2.1.22
   homocysteine + serine => H2O + L-cystathionine  (cytosol)
   Genes: CBS
   Evidence: PMID 681363
   Rhea 10113, 10112; KEGG R01290; MetaNetX MNXR97019 Closed in the default model.

3. MAR03881, EC 4.4.1.1
   H2O + L-cystathionine => 2-oxobutyrate + cysteine + H+ + NH3  (cytosol)
   Genes: CTH
   Evidence: PMID 10212249, 629532
   Rhea 14006, 14005; KEGG R01001; MetaNetX MNXR97012

4. MAR03912, EC 2.6.1.1, 2.6.1.3
   AKG + cysteine <=> glutamate + mercaptopyruvate  (cytosol)
   Genes: GOT1 or GOT2
   Evidence: PMID 7426616, 7719646
   KEGG R00895; MetaNetX MNXR96990

5. MAR05391, EC 2.6.1.5
   4-methylthio-2-oxobutanoic acid + glutamate => AKG + methionine  (cytosol)
   Genes: TAT
   KEGG R07396; MetaNetX MNXR95923 Closed in the default model.

6. MAR08066, EC 2.6.1.1, 2.6.1.3
   3-sulfopyruvate + glutamate <=> AKG + L-cysteate  (cytosol)
   Genes: GOT1 or GOT2
   KEGG R02433; MetaNetX MNXR95161

7. MAR03875, EC 2.5.1.6
   ATP + H2O + methionine => Pi + PPi + SAM  (cytosol)
   Genes: MAT2B or MAT1A or MAT2A
   Evidence: PMID 7213623
   KEGG R00177; MetaNetX MNXR101407 Closed in the default model.

8. MAR05390, EC 1.4.3.2
   H2O + methionine + O2 => 4-methylthio-2-oxobutanoic acid + H+ + H2O2 + NH3  (cytosol)
   Genes: IL4I1
   KEGG R00648; MetaNetX MNXR101478

9. Methionine Transaminase (MAR09953), EC 3.1.1.3
   methionine + pyruvate => alanine + 4-Methyl-Thio-Oxo-Butyrate  (cytosol)
   Evidence: PMID 1770796, 3689352, 7848263, 619045 Closed in the default model.

10. Methionine Decarboxylase (MAR09954), EC 3.1.1.3
   H+ + 4-Methyl-Thio-Oxo-Butyrate => CO2 + 3-Methyl-Thio-Propionate  (cytosol)
   Evidence: PMID 100496, 619045 Closed in the default model.

11. MAR03928, EC 2.8.1.2
   H+ + mercaptopyruvate + sulfite => H2S2O3 + pyruvate  (cytosol)
   Genes: MPST or TST
   Evidence: PMID 1953758, 851908
   KEGG R03105; MetaNetX MNXR105354, MNXR107950 Closed in the default model.

12. L-Cysteine L-Homocysteine-Lyase (Deaminating) (MAR02027), EC 4.4.1.1
   cysteine + H2O <=> H+ + H2S + NH4+ + pyruvate  (cytosol)
   Genes: CTH
   Evidence: PMID 10212249, 629532
   MetaNetX MNXR105313

13. MAR04323, EC 4.2.1.22
   H+ + H2S + serine => cysteine + H2O  (cytosol)
   Genes: CBS
   Evidence: PMID 681363
   KEGG R00891; MetaNetX MNXR105314, MNXR96986 Closed in the default model.

14. MAR03995, EC 1.8.1.9
   cystine + H+ + NADPH <=> 2 cysteine + NADP+  (cytosol)
   Genes: ATG9B or TXNRD2 or TXNRD3 or TXNRD1
   Evidence: PMID 18042542
   KEGG R00116; MetaNetX MNXR105303

15. MAR04302, EC 4.4.1.1, 4.4.1.8
   cysteine + H2O => 2 H+ + H2S + NH3 + pyruvate  (cytosol)
   Genes: CTH
   Evidence: PMID 10212249, 629532
   KEGG R00782; MetaNetX MNXR105313, MNXR96994

16. MAR08685
   3-mercaptolactate + cysteine + NAD+ => 3-mercaptolactate-cysteine-disulfide + H+ + NADH  (cytosol)
   MetaNetX MNXR101418 Closed in the default model.

17. Formation of Sulfocysteine (MAR08993)
   cysteine + H+ + sulfite => S-Sulfo-L-Cysteine  (cytosol)
   Evidence: PMID 2621485
   MetaNetX MNXR104355 Closed in the default model.

18. MAR06515, EC 2.8.1.2
   mercaptopyruvate + sulfite => pyruvate + thiosulfate  (cytosol)
   Genes: MPST or TST
   KEGG R03105; MetaNetX MNXR107950

19. MAR06518, EC 2.8.1.2
   hydrogen-cyanide + mercaptopyruvate => H+ + pyruvate + thiocyanate  (cytosol)
   Genes: MPST or TST
   KEGG R03106; MetaNetX MNXR101422

20. MAR03917, EC 2.1.1.13
   5-methyl-THF + homocysteine => H+ + methionine + THF  (cytosol)
   Genes: MTR
   Evidence: PMID 7961628, 9013615
   KEGG R00946; MetaNetX MNXR101481

21. MAR03920, EC 3.1.1.2
   H2O + homocysteine-thiolactone <=> H+ + homocysteine  (cytosol)
   Genes: PON1 or PON3 or PON2
   Evidence: PMID 12234471, 11226414
   MetaNetX MNXR103581

22. Formation of Homocystine (MAR11299)
   2 GSH + L-Homocystine <=> GSSG + 2 homocysteine  (cytosol)
   Evidence: PMID 6808450, 24302617

23. MAR03919, EC 3.5.1.14
   H2O + N-acetylmethionine => acetate + methionine  (cytosol)
   Genes: ABHD14A-ACY1 or ACY1
   Evidence: PMID 9518469
   MetaNetX MNXR103709 Closed in the default model.

24. MAR03996, EC 1.8.1.6
   cystine + H+ + NADH => 2 cysteine + NAD+  (cytosol)
   KEGG R00892; MetaNetX MNXR106737 Closed in the default model.

25. MAR05381
   PAPS + thioredoxin => 2 H+ + oxidized thioredoxin + PAP + sulfite  (cytosol)
   Genes: SULT1A3
   KEGG R02021; MetaNetX MNXR102376 Closed in the default model.

26. MAR05385, EC 5.3.1.23
   methylthioribose-1p => S-methyl-5-thio-D-ribulose-1-phosphate  (cytosol)
   Genes: MRI1
   Rhea 19990, 19989; KEGG R04420; MetaNetX MNXR101759

27. MAR05386, EC 4.2.1.109
   S-methyl-5-thio-D-ribulose-1-phosphate => 2,3-diketo-5-methylthiopentyl-1-phosphate + H2O  (cytosol)
   Genes: APIP
   KEGG R07392; MetaNetX MNXR101445

28. Acireductone Synthase (MAR05387), EC 3.1.3.77
   2,3-diketo-5-methylthiopentyl-1-phosphate + H2O => 1,2-dihydroxy-5-(methylthio)pent-1-en-3-one + Pi  (cytosol)
   Genes: ENOPH1
   Evidence: PMID 21749716
   KEGG R07395; MetaNetX MNXR126089

29. Acireductone Dixoygenase 1 (MAR05389), EC 1.13.11.54
   1,2-dihydroxy-5-(methylthio)pent-1-en-3-one + O2 => 4-methylthio-2-oxobutanoic acid + formate + 2 H+  (cytosol)
   Genes: ADI1
   Evidence: PMID 21749716
   Rhea 24505, 24504; KEGG R07364; MetaNetX MNXR95227

30. MAR05418, EC 2.3.1.1
   CoA + H+ + N-acetylmethionine => acetyl-CoA + methionine  (mitochondria)
   Genes: NAGS
   Evidence: PMID 12594532, 12459178
   MetaNetX MNXR103591 Closed in the default model.

31. MAR05419, EC 2.3.1.1
   CoA + H+ + N-acetyl-L-cysteine <=> acetyl-CoA + cysteine  (mitochondria)
   Genes: NAGS
   Evidence: PMID 8898873, 7126172
   MetaNetX MNXR103637

32. MAR06519, EC 1.1.1.27
   3-mercaptolactate + NAD+ => H+ + mercaptopyruvate + NADH  (cytosol)
   Genes: LDHB or UEVLD or LDHC or LDHAL6A or LDHAL6B
   KEGG R03104; MetaNetX MNXR107949 Closed in the default model.

33. MAR06520, EC 2.8.1.1
   hydrogen-cyanide + thiosulfate => H+ + sulfite + thiocyanate  (mitochondria)
   Genes: MPST or TST
   Evidence: PMID 1953758, 9070219
   KEGG R01931; MetaNetX MNXR96956 Closed in the default model.

34. MAR04189, EC 1.8.3.1
   H2O + O2 + sulfite => H2O2 + sulfate  (mitochondria)
   Genes: SUOX
   Evidence: PMID 12763039, 16475804, 17459792
   Rhea 24601, 24600; KEGG R00533; MetaNetX MNXR104649 Closed in the default model.

35. MAR08062
   dehydroalanine + NADPH + PAPS => L-cysteate + NADP+ + PAP  (cytosol)
   Genes: SULT1A3
   MetaNetX MNXR94779 Closed in the default model.

36. MAR08068, EC 1.1.1.37
   (S)-3-sulfolactate + NAD+ <=> 3-sulfopyruvate + H+ + NADH  (cytosol)
   Genes: MDH1 or MDH1B
   Rhea 28197, 28194; KEGG R05693; MetaNetX MNXR104442

37. MAR08069, EC 1.1.1.37
   (S)-3-sulfolactate + NAD+ <=> 3-sulfopyruvate + H+ + NADH  (mitochondria)
   Genes: MDH2
   Rhea 28197, 28194; KEGG R05693; MetaNetX MNXR104442

38. MAR08067, EC 2.6.1.1, 2.6.1.3
   3-sulfopyruvate + glutamate <=> AKG + L-cysteate  (mitochondria)
   Genes: GOT2
   KEGG R02433; MetaNetX MNXR95161

39. MAR08682
   cystine + 2 GSH => 2 cysteine + GSSG  (cytosol)
   MetaNetX MNXR97000 Closed in the default model.

40. Hypotaurine Oxidase, Extracellular (MAR08974)
   O2 + 2 hypotaurine => 2 taurine  (extracellular)
   MetaNetX MNXR100764 Closed in the default model.

Genes: MAT2B, MAT1A, MAT2A, AHCY, AHCYL2, AHCYL1, CBS, CTH, GOT1, GOT2, MTR, ABHD14A-ACY1, ACY1, PON1, PON3, PON2, MPST, TST, ATG9B, TXNRD2, TXNRD3, TXNRD1, SUOX, SULT1A3, MRI1, APIP, ENOPH1, ADI1, IL4I1, TAT, NAGS, LDHB, UEVLD, LDHC, LDHAL6A, LDHAL6B, MDH1, MDH1B, MDH2